One subsystem of Generated by homology with MetaCyc database (JunGeng/Microbiota-D3), a genome-scale metabolic model of an organism or community that the file does not name: 3 reactions and 5 genes.

reaction | equation | compartment | EC | gene rule | PMID
N-acetylgalactosamine-6-phosphate deacetylase;N-acetylglucosamine-6-phosphate deacetylase | N-acetyl-D-galactosamine 6-phosphate + H2O => acetate + D-Galactosamine 6-phosphate | system | 3.5.1.25 | WP_004605215.1 | -
6-phosphotagatose kinase;D-tagatose-6-phosphate kinase | ATP + D-tagatofuranose 6-phosphate => ADP + H+ + D-tagatofuranose 1,6-bisphosphate | system | 2.7.1.144 | WP_004607510.1 | -
tagatose-1,6-bisphosphate aldolase;D-tagatose-1,6-bisphosphate aldolase;D-tagatose-1,6-diphosphate aldolase | D-tagatofuranose 1,6-bisphosphate => glycerone phosphate + D-glyceraldehyde 3-phosphate | system | 4.1.2.40 | WP_004608177.1 or WP_039909776.1 or WP_039909790.1 | -

Genes: WP_004605215.1, WP_004607510.1, WP_004608177.1, WP_039909776.1, WP_039909790.1

Subsystem: N-acetyl-D-galactosamine degradation